Fatty acid biosynthesis in Carboxydothermus hydrogenoformans (strain Z-2901 / DSM 6008)
Subsystem of Path2Models BMID000000141550, a genome-scale metabolic model of Carboxydothermus hydrogenoformans (strain Z-2901 / DSM 6008). It holds 44 reactions and 17 genes.
The model assigns no subsystems; reactions are grouped by the KEGG pathway of their KEGG reaction, so a group may be only a fragment of its pathway. Arrows are two-way because the pipeline did not curate directions.

1. Hexadecanoyl-[acyl-carrier protein]:malonyl-CoA C-acyltransferase(decarboxylating, oxoacyl- and enoyl-reducing) (MNXR1835_i), EC 1.3.1.9, 2.3.1.86
   H(+) + NADH(2-) + trans-Hexadec-2-enoyl-[acp] ⇌ NAD(+) + palmitoyl-[acyl-carrier protein]  (intracellular)
   Genes: CHY_1449

2. R07762 (MNXR36453_i), EC 2.3.1.179, 2.3.1.199, 2.3.1.41
   CO(2) + 3-Oxostearoyl-[acp] + holo-[acyl-carrier protein] ⇌ carboxyacetyl-[acyl-carrier protein] + palmitoyl-[acyl-carrier protein]  (intracellular)
   Genes: CHY_1445

3. Hexadecanoyl-[acyl-carrier protein:malonyl-CoA C-acyltransferase(decarboxylating, oxoacyl- and enoyl-reducing and thioester-hydrolysing) (MNXR1836_i), EC 1.3.1.10, 2.3.1.85
   H(+) + trans-Hexadec-2-enoyl-[acp] + NADPH ⇌ NADP(+) + palmitoyl-[acyl-carrier protein]  (intracellular)
   Genes: CHY_1449

4. R07763 (MNXR192_i), EC 1.1.1.100
   H(+) + 3-Oxostearoyl-[acp] + NADPH ⇌ 3-Hydroxyoctadecanoyl-[acp] + NADP(+)  (intracellular)
   Genes: CHY_1447

5. R07764 (MNXR148_i), EC 4.2.1.134
   H2O + (2E)-Octadecenoyl-[acp] ⇌ 3-Hydroxyoctadecanoyl-[acp]  (intracellular)
   Genes: CHY_2589

6. (3R)-3-Hydroxypalmitoyl-[acyl-carrier-protein]:NADP+ oxidoreductase (MNXR190_i), EC 1.1.1.100, 2.3.1.85, 2.3.1.86
   H(+) + 3-oxopalmitoyl-[acyl-carrier protein] + NADPH ⇌ (3R)-3-Hydroxypalmitoyl-[acyl-carrier protein] + NADP(+)  (intracellular)
   Genes: CHY_1447

7. (3R)-3-Hydroxypalmitoyl-[acyl-carrier-protein] hydro-lyase (MNXR146_i), EC 2.3.1.85, 2.3.1.86, 4.2.1.59, 4.2.1.61
   H2O + trans-Hexadec-2-enoyl-[acp] ⇌ (3R)-3-Hydroxypalmitoyl-[acyl-carrier protein]  (intracellular)
   Genes: CHY_2589

8. (3R)-3-Hydroxytetradecanoyl-[acyl-carrier-protein]:NADP+ oxidoreductase (MNXR188_i), EC 1.1.1.100, 2.3.1.85, 2.3.1.86
   H(+) + 3-Oxotetradecanoyl-[acp] + NADPH ⇌ (3R)-3-Hydroxytetradecanoyl-[acyl-carrier protein] + NADP(+)  (intracellular)
   Genes: CHY_1447

9. (3R)-3-Hydroxypalmitoyl-[acyl-carrier-protein] hydro-lyase (MNXR144_i), EC 2.3.1.85, 2.3.1.86, 4.2.1.59, 4.2.1.61
   H2O + trans-Tetradec-2-enoyl-[acp] ⇌ (3R)-3-Hydroxytetradecanoyl-[acyl-carrier protein]  (intracellular)
   Genes: CHY_2589

10. (3R)-3-Hydroxydodecanoyl-[acyl-carrier-protein]:NADP+ oxidoreductase (MNXR186_i), EC 1.1.1.100, 2.3.1.85, 2.3.1.86
   H(+) + 3-Oxododecanoyl-[acp] + NADPH ⇌ (R)-3-Hydroxydodecanoyl-[acp] + NADP(+)  (intracellular)
   Genes: CHY_1447

11. (3R)-3-Hydroxybutanoyl-[acyl-carrier-protein] hydro-lyase (MNXR142_i), EC 2.3.1.85, 2.3.1.86, 4.2.1.58, 4.2.1.59, 4.2.1.60, 4.2.1.61
   H2O + trans-Dodec-2-enoyl-[acp] ⇌ (R)-3-Hydroxydodecanoyl-[acp]  (intracellular)
   Genes: CHY_2589

12. (3R)-3-Hydroxydecanoyl-[acyl-carrier-protein]:NADP+ oxidoreductase (MNXR185_i), EC 1.1.1.100, 2.3.1.85, 2.3.1.86
   H(+) + 3-Oxodecanoyl-[acp] + NADPH ⇌ (3R)-3-Hydroxydecanoyl-[acyl-carrier protein] + NADP(+)  (intracellular)
   Genes: CHY_1447

13. (3R)-3-Hydroxybutanoyl-[acyl-carrier-protein] hydro-lyase (MNXR141_i), EC 2.3.1.85, 2.3.1.86, 4.2.1.58, 4.2.1.59, 4.2.1.60, 4.2.1.61
   H2O + trans-Dec-2-enoyl-[acp] ⇌ (3R)-3-Hydroxydecanoyl-[acyl-carrier protein]  (intracellular)
   Genes: CHY_2589

14. (3R)-3-Hydroxyoctanoyl-[acyl-carrier-protein]:NADP+ oxidoreductase (MNXR196_i), EC 1.1.1.100, 2.3.1.85, 2.3.1.86
   H(+) + 3-Oxooctanoyl-[acp] + NADPH ⇌ (3R)-3-Hydroxyoctanoyl-[acyl-carrier protein] + NADP(+)  (intracellular)
   Genes: CHY_1447

15. (3R)-3-Hydroxybutanoyl-[acyl-carrier-protein] hydro-lyase (MNXR152_i), EC 2.3.1.85, 2.3.1.86, 4.2.1.58, 4.2.1.59, 4.2.1.61
   H2O + trans-Oct-2-enoyl-[acp] ⇌ (3R)-3-Hydroxyoctanoyl-[acyl-carrier protein]  (intracellular)
   Genes: CHY_2589

16. (3R)-3-Hydroxyhexanoyl-[acyl-carrier-protein]:NADP+ oxidoreductase (MNXR195_i), EC 1.1.1.100, 2.3.1.85, 2.3.1.86
   H(+) + 3-Oxohexanoyl-[acp] + NADPH ⇌ (R)-3-Hydroxyhexanoyl-[acp] + NADP(+)  (intracellular)
   Genes: CHY_1447

17. (3R)-3-Hydroxybutanoyl-[acyl-carrier-protein] hydro-lyase (MNXR151_i), EC 2.3.1.85, 2.3.1.86, 4.2.1.58, 4.2.1.59
   H2O + trans-Hex-2-enoyl-[acp] ⇌ (R)-3-Hydroxyhexanoyl-[acp]  (intracellular)
   Genes: CHY_2589

18. (3R)-3-Hydroxybutanoyl-[acyl-carrier protein]:NADP+ oxidoreductase (MNXR15709_i), EC 1.1.1.100, 2.3.1.85, 2.3.1.86
   H(+) + acetoacetyl-[acyl-carrier protein] + NADPH ⇌ NADP(+) + (3R)-3-Hydroxybutanoyl-[acyl-carrier protein]  (intracellular)
   Genes: CHY_1447

19. (3R)-3-Hydroxybutanoyl-[acyl-carrier-protein] hydro-lyase (MNXR7646_i), EC 4.2.1.58, 4.2.1.59
   H2O + But-2-enoyl-[acyl-carrier protein] ⇌ (3R)-3-Hydroxybutanoyl-[acyl-carrier protein]  (intracellular)
   Genes: CHY_2589

20. Tetradecanoyl-[acyl-carrier protein]:malonyl-CoA C-acyltransferase(decarboxylating, oxoacyl- and enoyl-reducing and thioester-hydrolysing) (MNXR1832_i), EC 1.3.1.10, 2.3.1.85
   H(+) + trans-Tetradec-2-enoyl-[acp] + NADPH ⇌ NADP(+) + myristoyl-[acyl-carrier protein]  (intracellular)
   Genes: CHY_1449

21. Tetradecanoyl-[acyl-carrier protein]:malonyl-CoA C-acyltransferase(decarboxylating, oxoacyl- and enoyl-reducing) (MNXR1831_i), EC 1.3.1.9, 2.3.1.86
   H(+) + NADH(2-) + trans-Tetradec-2-enoyl-[acp] ⇌ myristoyl-[acyl-carrier protein] + NAD(+)  (intracellular)
   Genes: CHY_1449

22. Tetradecanoyl-[acyl-carrier protein]:malonyl-[acyl-carrier-protein] C-acyltransferase (decarboxylating) (MNXR36129_i), EC 2.3.1.179, 2.3.1.180, 2.3.1.41, 2.3.1.85, 2.3.1.86
   CO(2) + 3-oxopalmitoyl-[acyl-carrier protein] + holo-[acyl-carrier protein] ⇌ carboxyacetyl-[acyl-carrier protein] + myristoyl-[acyl-carrier protein]  (intracellular)
   Genes: CHY_1445

23. Acyl-[acyl-carrier-protein]:malonyl-[acyl-carrier-protein] C-acyltransferase (decarboxylating) (MNXR36022_i), EC 2.3.1.179, 2.3.1.180, 2.3.1.41, 2.3.1.85, 2.3.1.86
   acetyl-[acyl-carrier protein] + carboxyacetyl-[acyl-carrier protein] ⇌ acetoacetyl-[acyl-carrier protein] + CO(2) + holo-[acyl-carrier protein]  (intracellular)
   Genes: CHY_1450 or CHY_1445

24. acetyl-CoA:[acyl-carrier-protein] S-acetyltransferase (MNXR35617_i), EC 2.3.1.179, 2.3.1.180, 2.3.1.38, 2.3.1.41, 2.3.1.85, 2.3.1.86
   CoA + acetyl-[acyl-carrier protein] ⇌ acetyl-CoA(4-) + holo-[acyl-carrier protein]  (intracellular)
   Genes: CHY_1450

25. dodecanoyl-[acyl-carrier-protein]:malonyl-[acyl-carrier-protein] C-acyltransferase (decarboxylating) (MNXR54913_i), EC 2.3.1.179, 2.3.1.180, 2.3.1.41, 2.3.1.85, 2.3.1.86
   CO(2) + 3-Oxotetradecanoyl-[acp] + holo-[acyl-carrier protein] ⇌ carboxyacetyl-[acyl-carrier protein] + a dodecanoyl-[acp]  (intracellular)
   Genes: CHY_1445

26. Dodecanoyl-[acyl-carrier protein]:malonyl-CoA C-acyltransferase(decarboxylating, oxoacyl- and enoyl-reducing) (MNXR55308_i), EC 1.3.1.9, 2.3.1.86
   H(+) + NADH(2-) + trans-Dodec-2-enoyl-[acp] ⇌ a dodecanoyl-[acp] + NAD(+)  (intracellular)
   Genes: CHY_1449

27. Dodecanoyl-[acyl-carrier protein]: malonyl-CoA C-acyltransferase(decarboxylating, oxoacyl- and enoyl-reducing and thioester-hydrolysing) (MNXR55309_i), EC 1.3.1.10, 2.3.1.85
   H(+) + trans-Dodec-2-enoyl-[acp] + NADPH ⇌ NADP(+) + a dodecanoyl-[acp]  (intracellular)
   Genes: CHY_1449

28. Dodecanoyl-[acyl-carrier-protein] hydrolase (MNXR36855_i), EC 3.1.2.14, 3.1.2.21
   H2O + a dodecanoyl-[acp] ⇌ H(+) + laurate + holo-[acyl-carrier protein]  (intracellular)

29. Decanoyl-[acyl-carrier protein]:malonyl-[acyl-carrier-protein] C-acyltransferase (decarboxylating) (MNXR36128_i), EC 2.3.1.179, 2.3.1.180, 2.3.1.41, 2.3.1.85, 2.3.1.86
   CO(2) + 3-Oxododecanoyl-[acp] + holo-[acyl-carrier protein] ⇌ decanoyl-[acyl-carrier protein] + carboxyacetyl-[acyl-carrier protein]  (intracellular)
   Genes: CHY_1445

30. Decanoyl-[acyl-carrier protein]:malonyl-CoA C-acyltransferase(decarboxylating, oxoacyl- and enoyl-reducing) (MNXR1825_i), EC 1.3.1.9, 2.3.1.86
   H(+) + NADH(2-) + trans-Dec-2-enoyl-[acp] ⇌ decanoyl-[acyl-carrier protein] + NAD(+)  (intracellular)
   Genes: CHY_1449

31. Decanoyl-[acyl-carrier protein]:malonyl-CoA C-acyltransferase(decarboxylating, oxoacyl- and enoyl-reducing and thioester-hydrolysing) (MNXR1826_i), EC 1.3.1.10, 2.3.1.85
   H(+) + trans-Dec-2-enoyl-[acp] + NADPH ⇌ decanoyl-[acyl-carrier protein] + NADP(+)  (intracellular)
   Genes: CHY_1449

32. Octanoyl-[acyl-carrier protein]:malonyl-CoA C-acyltransferase(decarboxylating, oxoacyl- and enoyl-reducing and thioester-hydrolysing) (MNXR1848_i), EC 1.3.1.10, 2.3.1.85
   H(+) + trans-Oct-2-enoyl-[acp] + NADPH ⇌ NADP(+) + octanoyl-[acyl-carrier protein]  (intracellular)
   Genes: CHY_1449

33. Hexanoyl-[acyl-carrier protein]:oxoacyl- and enoyl-reducing and thioester-hydrolysing) (MNXR1846_i), EC 1.3.1.10, 2.3.1.85
   H(+) + trans-Hex-2-enoyl-[acp] + NADPH ⇌ Hexanoyl-[acp] + NADP(+)  (intracellular)
   Genes: CHY_1449

34. Hexanoyl-[acyl-carrier protein]:malonyl-CoA C-acyltransferase(decarboxylating, oxoacyl- and enoyl-reducing) (MNXR1845_i), EC 1.3.1.9, 2.3.1.86
   H(+) + NADH(2-) + trans-Hex-2-enoyl-[acp] ⇌ Hexanoyl-[acp] + NAD(+)  (intracellular)
   Genes: CHY_1449

35. hexanoyl-[acyl-carrier protein]:malonyl-[acyl-carrier-protein] C-acyltransferase (decarboxylating) (MNXR36126_i), EC 2.3.1.179, 2.3.1.180, 2.3.1.41, 2.3.1.85, 2.3.1.86
   CO(2) + 3-Oxooctanoyl-[acp] + holo-[acyl-carrier protein] ⇌ carboxyacetyl-[acyl-carrier protein] + Hexanoyl-[acp]  (intracellular)
   Genes: CHY_1445

36. Octanoyl-[acyl-carrier protein]:malonyl-[acyl-carrier-protein] C-acyltransferase (decarboxylating) (MNXR36127_i), EC 2.3.1.179, 2.3.1.180, 2.3.1.41, 2.3.1.85, 2.3.1.86
   CO(2) + 3-Oxodecanoyl-[acp] + holo-[acyl-carrier protein] ⇌ carboxyacetyl-[acyl-carrier protein] + octanoyl-[acyl-carrier protein]  (intracellular)
   Genes: CHY_1445

37. butyryl-[acyl-carrier protein]:malonyl-[acyl-carrier-protein] C-acyltransferase (decarboxylating) (MNXR36125_i), EC 2.3.1.179, 2.3.1.180, 2.3.1.41, 2.3.1.85, 2.3.1.86
   CO(2) + 3-Oxohexanoyl-[acp] + holo-[acyl-carrier protein] ⇌ carboxyacetyl-[acyl-carrier protein] + Butyryl-[acp]  (intracellular)
   Genes: CHY_1445

38. Butyryl-[acyl-carrier protein]:malonyl-CoA C-acyltransferase(decarboxylating, oxoacyl- and enoyl-reducing) (MNXR1843_i), EC 1.3.1.9, 2.3.1.86
   H(+) + NADH(2-) + But-2-enoyl-[acyl-carrier protein] ⇌ Butyryl-[acp] + NAD(+)  (intracellular)
   Genes: CHY_1449

39. Butyryl-[acyl-carrier protein]:malonyl-CoA C-acyltransferase(decarboxylating, oxoacyl- and enoyl-reducing and thioester-hydrolysing) (MNXR1844_i), EC 1.3.1.10
   H(+) + But-2-enoyl-[acyl-carrier protein] + NADPH ⇌ Butyryl-[acp] + NADP(+)  (intracellular)
   Genes: CHY_1449

40. Octanoyl-[acyl-carrier protein]:malonyl-CoA C-acyltransferase(decarboxylating, oxoacyl- and enoyl-reducing) (MNXR1847_i), EC 1.3.1.9, 2.3.1.86
   H(+) + NADH(2-) + trans-Oct-2-enoyl-[acp] ⇌ NAD(+) + octanoyl-[acyl-carrier protein]  (intracellular)
   Genes: CHY_1449

41. R07765 (MNXR1839_i), EC 1.3.1.93
   H(+) + NADH(2-) + (2E)-Octadecenoyl-[acp] ⇌ Octadecanoyl-[acyl-carrier protein] + NAD(+)  (intracellular)
   Genes: CHY_1449

42. Malonyl-CoA:[acyl-carrier-protein] S-malonyltransferase (MNXR35619_i), EC 2.3.1.0, 2.3.1.39, 2.3.1.85, 2.3.1.86
   CoA + carboxyacetyl-[acyl-carrier protein] ⇌ malonyl-CoA(5-) + holo-[acyl-carrier protein]  (intracellular)
   Genes: CHY_1448

43. Acetyl-CoA:carbon-dioxide ligase (ADP-forming) (MNXR358_i), EC 6.4.1.2
   H(+) + malonyl-CoA(5-) + ADP + phosphate ⇌ acetyl-CoA(4-) + ATP + bicarbonate  (intracellular)
   Genes: CHY_0918 or CHY_1141 or CHY_1142 or CHY_1998

44. Palmitate:CoA ligase (AMP-forming) (MNXR2003_i), EC 6.2.1.12, 6.2.1.3
   diphosphate(3-) + AMP + palmitoyl-CoA ⇌ palmitate + CoA + ATP  (intracellular)
   Genes: CHY_0437 or CHY_0845 or CHY_1613 or CHY_1731 or CHY_1735 or CHY_2411 or MetaCyc_GJCN_1612_MONOMER